Propanoate metabolism in Segniliparus rotundus (strain ATCC BAA-972 / CDC 1076 / CIP 108378 / DSM 44985 / JCM 13578)
Subsystem of Path2Models BMID000000141019, a genome-scale metabolic model of Segniliparus rotundus (strain ATCC BAA-972 / CDC 1076 / CIP 108378 / DSM 44985 / JCM 13578). It holds 21 reactions and 29 genes.
The model assigns no subsystems; reactions are grouped by the KEGG pathway of their KEGG reaction, so a group may be only a fragment of its pathway. Arrows are two-way because the pipeline did not curate directions.

1. Acetyl-CoA:acetyl-CoA C-acetyltransferase, EC 2.3.1.16, 2.3.1.9
   CoA + acetoacetyl-CoA(4-) <=> 2 acetyl-CoA(4-)  (intracellular)
   Genes: Srot_0579 or Srot_2160 or Srot_2537

2. 3-Oxopropanoate:NAD+ oxidoreductase (decarboxylating, CoA-acetylating), EC 1.2.1.-, 1.2.1.18, 1.2.1.27
   CoA + 3-oxopropanoate + NAD(+) <=> NADH(2-) + CO(2) + acetyl-CoA(4-)  (intracellular)
   Genes: Srot_0673 or MetaCyc_GHEU_689_MONOMER

3. 3-Oxopropanoate:NADP+ oxidoreductase (decarboxylating, CoA-acetylating), EC 1.2.1.-, 1.2.1.18
   CO(2) + acetyl-CoA(4-) + NADPH <=> CoA + 3-oxopropanoate + NADP(+)  (intracellular)
   Genes: Srot_0673

4. beta-alanine:2-oxoglutarate aminotransferase, EC 2.6.1.19, 2.6.1.55
   3-oxopropanoate + L-glutamate <=> beta-alanine zwitterion + 2-oxoglutarate  (intracellular)
   Genes: Srot_1583 or Srot_1335 or MetaCyc_GHEU_1362_MONOMER

5. L-Alanine:3-oxopropanoate aminotransferase, EC 2.6.1.18
   3-oxopropanoate + L-alanine zwitterion <=> beta-alanine zwitterion + pyruvate  (intracellular)
   Genes: Srot_1335 or Srot_1583

6. (2S,3R)-3-hydroxybutane-1,2,3-tricarboxylate pyruvate-lyase (succinate-forming), EC 4.1.3.30
   pyruvate + succinate(2-) <=> (2S,3R)-3-hydroxybutane-1,2,3-tricarboxylate  (intracellular)

7. (2S,3R)-3-Hydroxybutane-1,2,3-tricarboxylate hydro-lyase, EC 4.2.1.99
   (2S,3R)-3-hydroxybutane-1,2,3-tricarboxylate <=> (Z)-but-2-ene-1,2,3-tricarboxylate + H2O  (intracellular)

8. 2-Hydroxybutane-1,2,3-tricarboxylate hydro-lyase, EC 4.2.1.79
   (2R,3S)-2-methylcitrate <=> (Z)-but-2-ene-1,2,3-tricarboxylate + H2O  (intracellular)
   Genes: Srot_2424 or Srot_2885

9. 3-oxopropanoate:NADP+ oxidoreductase (CoA-malonylating), EC 1.2.1.-, 1.2.1.18, 1.2.1.75
   H(+) + malonyl-CoA(5-) + NADPH <=> CoA + 3-oxopropanoate + NADP(+)  (intracellular)
   Genes: Srot_0673

10. Acetyl-CoA:carbon-dioxide ligase (ADP-forming), EC 6.4.1.2
   H(+) + malonyl-CoA(5-) + ADP + phosphate <=> acetyl-CoA(4-) + ATP + bicarbonate  (intracellular)
   Genes: Srot_0519

11. Propanoyl-CoA:carbon-dioxide ligase (ADP-forming), EC 6.4.1.3
   H(+) + (S)-methylmalonyl-CoA(5-) + ADP + phosphate <=> ATP + bicarbonate + propionyl-CoA(4-)  (intracellular)
   Genes: Srot_2412 or Srot_2980

12. (S)-Methylmalonate semialdehyde:NAD+ oxidoreductase (CoA-propanoylating), EC 1.2.1.27
   CoA + NAD(+) + (S)-methylmalonate semialdehyde <=> NADH(2-) + CO(2) + propionyl-CoA(4-)  (intracellular)
   Genes: Srot_0673

13. 3-Oxopropanoate:NAD+ oxidoreductase (decarboxylating, CoA-acetylating), EC 1.2.1.18
   H(+) + NADH(2-) + (R)-methylmalonyl-CoA(5-) <=> CoA + NAD(+) + (S)-methylmalonate semialdehyde  (intracellular)
   Genes: Srot_0673

14. Propane-1,3-diol:NAD+ 1-oxidoreductase, EC 1.1.1.1, 1.1.1.202
   H(+) + NADH(2-) + propanal <=> propan-1-ol + NAD(+)  (intracellular)
   Genes: MetaCyc_GHEU_483_MONOMER or MetaCyc_GHEU_567_MONOMER or MetaCyc_GHEU_1520_MONOMER or MetaCyc_GHEU_1870_MONOMER

15. Propionyladenylate:CoA propionyltransferase, EC 6.2.1.1, 6.2.1.17
   H(+) + AMP + propionyl-CoA(4-) <=> CoA + propanoyl-AMP(1-)  (intracellular)
   Genes: Srot_1118

16. ATP:propanoate adenylyltransferase, EC 2.8.3.1, 6.2.1.1, 6.2.1.17
   H(+) + ATP + propionate <=> diphosphate(3-) + propanoyl-AMP(1-)  (intracellular)
   Genes: Srot_1118

17. Propanoyl-CoA:(acceptor) 2,3-oxidoreductase, EC 1.3.8.7, 1.3.99.3
   Electron-transferring flavoprotein + propionyl-CoA(4-) <=> a reduced electron-transfer flavoprotein + acryloyl-CoA(4-)  (intracellular)
   Genes: Srot_1748 or Srot_2414

18. 3-Hydroxypropionyl-CoA hydro-lyase, EC 4.2.1.116, 4.2.1.17
   H2O + acryloyl-CoA(4-) <=> 3-hydroxypropanoyl-CoA(4-)  (intracellular)
   Genes: Srot_0314 or Srot_1373 or Srot_2079 or Srot_2410 or Srot_2536 or Srot_2824

19. ATP:propanoate phosphotransferase, EC 2.7.2.1, 2.7.2.15
   ATP + propionate <=> propanoyl phosphate + ADP  (intracellular)
   Genes: Srot_2367

20. Succinate:CoA ligase (ADP-forming), EC 6.2.1.4, 6.2.1.5
   ADP + phosphate + succinyl-CoA(5-) <=> CoA + succinate(2-) + ATP  (intracellular)
   Genes: Srot_1497 or Srot_1498

21. Succinate:CoA ligase (GDP-forming), EC 6.2.1.4
   H(+) + CoA + succinate(2-) + GTP <=> GDP(2-) + phosphate + succinyl-CoA(5-)  (intracellular)
   Genes: Srot_1497 or Srot_1498

Genes: Srot_1497, Srot_1498, Srot_0579, Srot_2160, Srot_2537, Srot_2412, Srot_2980, Srot_0673, Srot_0314, Srot_1373, Srot_2079, Srot_2410, Srot_2536, Srot_2824, MetaCyc_GHEU_689_MONOMER, Srot_1583, Srot_1335, MetaCyc_GHEU_1362_MONOMER, Srot_2424, Srot_2885, Srot_1118, Srot_2367, Srot_1748, Srot_2414, Srot_0519, MetaCyc_GHEU_483_MONOMER, MetaCyc_GHEU_567_MONOMER, MetaCyc_GHEU_1520_MONOMER, MetaCyc_GHEU_1870_MONOMER